Latilactobacillus_curvatus_ELA214059_testmultiplegenomes (TheMEMOLab/SalmonMicrobialGenomeAtlas_SMGA): Glycine, serine and threonine metabolism
Organism: Latilactobacillus curvatus
7 reactions and 9 genes.
The model file names no subsystems; reactions are grouped by the subsystem or pathway that their identifiers have in BiGG, VMH, KEGG or MetaCyc, so a group may be only a fragment of its pathway.

1. L threonine ammonia lyase 2 oxobutanoate forming, EC 4.3.1.19
   L-Threonine -> Ammonium + 2-Oxobutanoate  (cytosol)
   Genes: Latilactobacillus_curvatus_ELA214059__testmultiplegenomes.RAST.CDS.1762

2. ATP R glycerate 3 phosphotransferase, EC 2.7.1.31
   ATP + glyc_R -> ADP + H+ + 3-Phospho-D-glycerate  (cytosol)
   Genes: Latilactobacillus_curvatus_ELA214059__testmultiplegenomes.RAST.CDS.815

3. 3 Phospho D glycerate NAD plus 2 oxidoreductase, EC 1.1.1.95
   NAD+ + 3-Phospho-D-glycerate <-> H+ + NADH + 3-Phosphohydroxypyruvate  (cytosol)
   Genes: Latilactobacillus_curvatus_ELA214059__testmultiplegenomes.RAST.CDS.1334

4. R08557, EC 1.1.1.1
   NAD+ + Choline <-> H+ + NADH + Betaine aldehyde  (cytosol)
   Genes: Latilactobacillus_curvatus_ELA214059__testmultiplegenomes.RAST.CDS.49 or Latilactobacillus_curvatus_ELA214059__testmultiplegenomes.RAST.CDS.1703

5. L serine ammonia lyase, EC 4.2.1.13, 4.3.1.17, 4.3.1.19
   L-Serine -> Pyruvate + Ammonium  (cytosol)
   Genes: (Latilactobacillus_curvatus_ELA214059__testmultiplegenomes.RAST.CDS.173 and Latilactobacillus_curvatus_ELA214059__testmultiplegenomes.RAST.CDS.174) or Latilactobacillus_curvatus_ELA214059__testmultiplegenomes.RAST.CDS.1762

6. 5 10 Methylenetetrahydrofolate glycine hydroxymethyltransferase, EC 2.1.2.1
   H2O + Glycine + 5,10-Methylenetetrahydrofolate <-> L-Serine + 5,6,7,8-Tetrahydrofolate  (cytosol)
   Genes: Latilactobacillus_curvatus_ELA214059__testmultiplegenomes.RAST.CDS.699

7. S aminomethyldihydrolipoylprotein 6S tetrahydrofolate aminomethyltransferase ammonia forming, EC 2.1.2.10
   5,6,7,8-Tetrahydrofolate + S Aminomethyldihydrolipoylprotein -> Ammonium + 5,10-Methylenetetrahydrofolate + Dihydrolipolprotein  (cytosol)
   Genes: Latilactobacillus_curvatus_ELA214059__testmultiplegenomes.RAST.CDS.682